Pathway: Metabolic pathways - Cavia porcellus (domestic guinea pig) (part 13 of 15)
KEGG pathway cpoc01100
Organism: Cavia porcellus (domestic guinea pig) (Eukaryotes > Animals > Mammals > Rodents)
The steps and any description are KEGG's general ones. This genome's genes are matched to them by orthology.

Further reactions:
Paragloboside <=> III3Fuc-nLc4Cer. GDP-L-fucose + Paragloboside <=> GDP + III3Fuc-nLc4Cer (R06025, EC 2.4.1.152, 2.4.1.65, 2.4.1.-). Catalysed by galactoside 3(4)-fucosyltransferase 3: 111755640; 4-galactosyl-N-acetylglucosaminide 3-alpha-L-fucosyltransferase: Fut9; galactoside alpha-1,3-fucosyltransferase 4: Fut4; galactoside alpha-1,3-fucosyltransferase 5: 100723961, 100724236.
Paragloboside <=> IV4Gala-nLc4-Cer. UDP-D-galactose + Paragloboside <=> UDP + IV4Gala-nLc4-Cer (R11375, EC 2.4.1.228). Catalysed by lactosylceramide 4-alpha-galactosyltransferase: A4galt.
Paragloboside <=> PX2. UDP-N-acetyl-D-galactosamine + Paragloboside <=> UDP + PX2 (R11378, EC 2.4.1.79). Catalysed by galactosylgalactosylglucosylceramide beta-D-acetylgalactosaminyltransferase: B3galnt1.
L-Fucose <=> L-Fucono-1,5-lactone. L-Fucose + NAD+ <=> L-Fucono-1,5-lactone + NADH + H+ (R08926, EC 1.1.1.122). Catalysed by D-threo-aldose 1-dehydrogenase: Hsd17b14.
Dolichyl diphosphate <=> Dolichyl phosphate. Dolichyl diphosphate + H2O <=> Dolichyl phosphate + Orthophosphate (R01004, EC 3.6.1.43). Catalysed by dolichyldiphosphatase: Dolpp1 (100719877).
Peptide <=> L-Proline. Peptide + H2O <=> L-Proline + Peptide (R00135, EC 3.4.11.5). Catalysed by cytosol aminopeptidase: Lap3.
Pyridoxal <=> Pyridoxal phosphate. Pyridoxal phosphate + H2O <=> Pyridoxal + Orthophosphate (R00173, EC 3.1.3.74). Catalysed by pyridoxal phosphatase: Pdxp; pyridoxal phosphate phosphatase PHOSPHO2: Phospho2.
P1,P3-Bis(5'-adenosyl) triphosphate <=> ADP. P1,P3-Bis(5'-adenosyl) triphosphate + H2O <=> ADP + AMP (R00187, EC 3.6.1.29). Catalysed by bis(5'-adenosyl)-triphosphatase: Fhit (100735806); ectonucleotide pyrophosphatase/phosphodiesterase family member 4: Enpp4 (100728826).
4-Hydroxy-2-oxoglutarate <=> Glyoxylate. 4-Hydroxy-2-oxoglutarate <=> Pyruvate + Glyoxylate (R00470, EC 4.1.3.16). Catalysed by 4-hydroxy-2-oxoglutarate aldolase: Hoga1.
L-Asparagine <=> L-Aspartate. L-Asparagine + H2O <=> L-Aspartate + Ammonia (R00485, EC 3.5.1.1). Catalysed by L-asparaginase / beta-aspartyl-peptidase: Asrgl1 (100713636).
L-Asparagine <=> L-Aspartate. ATP + L-Aspartate + L-Glutamine + H2O <=> AMP + Diphosphate + L-Asparagine + L-Glutamate (R00578, EC 6.3.5.4). Catalysed by asparagine synthase (glutamine-hydrolysing): 100713681, 100713960.
ITP <=> IDP. ITP + H2O <=> IDP + Orthophosphate (R00719, EC 3.6.1.5). Catalysed by apyrase: Entpd1, Entpd8, Entpd3.
IDP <=> IMP. IDP + H2O <=> IMP + Orthophosphate (R00961, EC 3.6.1.5, 3.6.1.6, 3.6.1.64). Catalysed by apyrase: Entpd1, Entpd8, Entpd3; ectonucleoside triphosphate diphosphohydrolase 5/6: Entpd6, Entpd5; soluble calcium-activated nucleotidase 1: Cant1; ectonucleoside triphosphate diphosphohydrolase 4: Entpd4; U8 snoRNA-decapping enzyme: 100718426, Nudt16 (100718706).
ITP <=> IMP. ITP + H2O <=> IMP + Diphosphate (R00720, EC 3.6.1.66). Catalysed by XTP/dITP diphosphohydrolase: Itpa.
ITP <=> IDP. ATP + IDP <=> ADP + ITP (R00722, EC 2.7.4.6). Catalysed by nucleoside-diphosphate kinase: Nme1, Nme7, Nme4, Nme6, Nme3, 106027056; adenylate/nucleoside-diphosphate kinase: Ak9.
Ethanol <=> Acetaldehyde. Ethanol + NADP+ <=> Acetaldehyde + NADPH + H+ (R00746, EC 1.1.1.2). Catalysed by alcohol dehydrogenase (NADP+): Akr1a1.
Ethanol <=> Acetaldehyde. Ethanol + NAD+ <=> Acetaldehyde + NADH + H+ (R00754, EC 1.1.1.1). Catalysed by S-(hydroxymethyl)glutathione dehydrogenase / alcohol dehydrogenase: Adh5; alcohol dehydrogenase 1/7: 100732008.
D-Sorbitol <=> D-Fructose. D-Sorbitol + NAD+ <=> D-Fructose + NADH + H+ (R00875, EC 1.1.1.14). Catalysed by L-iditol 2-dehydrogenase: Sord.
beta-Alanyl-L-arginine <=> beta-Alanine. ATP + L-Arginine + beta-Alanine <=> ADP + Orthophosphate + beta-Alanyl-L-arginine (R00912, EC 6.3.2.11). Catalysed by carnosine synthase: Carns1.
P1,P4-Bis(5'-uridyl) tetraphosphate <=> UTP. P1,P4-Bis(5'-uridyl) tetraphosphate + H2O <=> UTP + UMP (R00969, EC 3.6.1.17). Catalysed by bis(5'-nucleosidyl)-tetraphosphatase: Nudt2.
Dolichyl phosphate D-mannose <=> GDP-mannose + Dolichyl phosphate. GDP-mannose + Dolichyl phosphate <=> GDP + Dolichyl phosphate D-mannose (R01009, EC 2.4.1.83). Catalysed by dolichol-phosphate mannosyltransferase: Dpm1 (100729877); dolichol phosphate-mannose biosynthesis regulatory protein: Dpm2; dolichol-phosphate mannosyltransferase subunit 3: Dpm3 (100732686).
D-Ribose <=> D-Ribose 5-phosphate. ATP + D-Ribose <=> ADP + D-Ribose 5-phosphate (R01051, EC 2.7.1.15). Catalysed by ribokinase: Rbks (100724308).
ADP-ribose <=> D-Ribose 5-phosphate. ADP-ribose + H2O <=> AMP + D-Ribose 5-phosphate (R01054, EC 3.6.1.13, 3.6.1.53). Catalysed by manganese-dependent ADP-ribose/CDP-alcohol diphosphatase: 100728957, Adprm (100735078); ADP-ribose diphosphatase / 8-oxo-dGDP phosphatase / ADP-D-ribose pyrophosphorylase: Nudt5 (100723448); ADP-ribose diphosphatase: Nudt9 (100716076).
Histamine <=> L-Histidine. L-Histidine <=> Histamine + CO2 (R01167, EC 4.1.1.22). Catalysed by histidine decarboxylase: Hdc (100719978).
P1,P4-Bis(5'-guanosyl) tetraphosphate <=> GTP. P1,P4-Bis(5'-guanosyl) tetraphosphate + H2O <=> GTP + GMP (R01232, EC 3.6.1.17). Catalysed by bis(5'-nucleosidyl)-tetraphosphatase: Nudt2.
2-Oxosuccinamate <=> Oxaloacetate. 2-Oxosuccinamate + H2O <=> Oxaloacetate + Ammonia (R00348, EC 3.5.1.3). Catalysed by omega-amidase: Nit2.
Acyl-[acyl-carrier protein] <=> trans-2,3-Dehydroacyl-[acyl-carrier protein]. Acyl-[acyl-carrier protein] + NADP+ <=> trans-2,3-Dehydroacyl-[acyl-carrier protein] + NADPH + H+ (R01404, EC 1.3.1.-). Catalysed by fatty acid synthase, animal type: Fasn; mitochondrial enoyl-[acyl-carrier protein] reductase / trans-2-enoyl-CoA reductase: Mecr.
D-Xylose <=> D-Xylonolactone. D-Xylose + NADP+ <=> D-Xylonolactone + NADPH + H+ (R01430, EC 1.1.1.179). Catalysed by dihydrodiol dehydrogenase / D-xylose 1-dehydrogenase (NADP): Dhdh (100731362).
D-Xylose <=> Xylitol. Xylitol + NADP+ <=> D-Xylose + NADPH + H+ (R01431, EC 1.1.1.21). Catalysed by aldehyde reductase: Akr1b1, 100723118, 100725498.
Cob(I)alamin <=> Cobamide coenzyme. ATP + Cob(I)alamin <=> Triphosphate + Cobamide coenzyme (R01492, EC 2.5.1.17). Catalysed by cob(I)alamin adenosyltransferase: Mmab.
Deoxycytidine <=> dCMP. dCMP + H2O <=> Deoxycytidine + Orthophosphate (R01664, EC 3.1.3.5, 3.1.3.89). Catalysed by 5'-nucleotidase: Nt5c, Nt5c1b, Nt5c1a, Nt5c2; 5'-deoxynucleotidase: Hddc2; 5'-nucleotidase: Nt5e.
Deoxycytidine <=> dCMP. ATP + Deoxycytidine <=> ADP + dCMP (R01666, EC 2.7.1.74). Catalysed by deoxycitidine/deoxyadenosine/deoxyguanosine kinase: Dck.
Butanoic acid <=> Butanoyl-CoA. ATP + Butanoic acid + CoA <=> AMP + Diphosphate + Butanoyl-CoA (R01176, EC 6.2.1.2). Catalysed by medium-chain acyl-CoA synthetase: 100730233, Acsm5 (100733357), Acsm4 (100735784), Acsm3 (100736064); medium-chain acyl-CoA ligase / lipoate-activating enzyme: Acsm1 (100729957).
Pyridoxal <=> 4-Pyridoxate. Pyridoxal + Oxygen + H2O <=> 4-Pyridoxate + Hydrogen peroxide (R01709, EC 1.2.3.1). Catalysed by aldehyde oxidase: Aox4, Aox2, Aox1.
Pyridoxal <=> Pyridoxamine. Pyridoxamine + H2O + Oxygen <=> Pyridoxal + Ammonia + Hydrogen peroxide (R01710, EC 1.4.3.5). Catalysed by pyridoxamine 5'-phosphate oxidase: Pnpo.
Pyridoxal <=> Pyridoxine. Pyridoxine + Oxygen <=> Pyridoxal + Hydrogen peroxide (R01711, EC 1.4.3.5). Catalysed by pyridoxamine 5'-phosphate oxidase: Pnpo.
(R)-S-Lactoylglutathione <=> (R)-Lactate. (R)-S-Lactoylglutathione + H2O <=> Glutathione + (R)-Lactate (R01736, EC 3.1.2.6). Catalysed by hydroxyacylglutathione hydrolase: Hagh (100728474).
D-Sorbitol <=> alpha-D-Glucose. D-Sorbitol + NADP+ <=> alpha-D-Glucose + NADPH + H+ (R01787, EC 1.1.1.21). Catalysed by aldehyde reductase: Akr1b1, 100723118, 100725498.
Sedoheptulose <=> Sedoheptulose 7-phosphate. ATP + Sedoheptulose <=> ADP + Sedoheptulose 7-phosphate (R01844, EC 2.7.1.14). Catalysed by sedoheptulokinase: Shpk (100731835).
D-Glucosamine <=> D-Glucosamine 6-phosphate. ATP + D-Glucosamine <=> ADP + D-Glucosamine 6-phosphate (R01961, EC 2.7.1.1). Catalysed by hexokinase: Hk3, Hkdc1, Hk1, Hk2.
Histamine <=> Imidazole-4-acetaldehyde. Histamine + Oxygen + H2O <=> Imidazole-4-acetaldehyde + Ammonia + Hydrogen peroxide (R02150, EC 1.4.3.22). Catalysed by diamine oxidase: Aoc1.
Imidazole-4-acetaldehyde <=> Imidazole-4-acetate. Imidazole-4-acetaldehyde + NAD+ + H2O <=> Imidazole-4-acetate + NADH + H+ (R04065, EC 1.2.1.3). Catalysed by aldehyde dehydrogenase (NAD+): Aldh16a1, Aldh3a2, Aldh2, Aldh1b1; aldehyde dehydrogenase family 9 member A1: Aldh9a1; aldehyde dehydrogenase family 7 member A1: Aldh7a1.
Histamine <=> N-Methylhistamine. S-Adenosyl-L-methionine + Histamine <=> S-Adenosyl-L-homocysteine + N-Methylhistamine (R02155, EC 2.1.1.8). Catalysed by histamine N-methyltransferase: Hnmt (100135537).
N-Methylhistamine <=> Methylimidazole acetaldehyde. N-Methylhistamine + H2O + Oxygen <=> Methylimidazole acetaldehyde + Ammonia + Hydrogen peroxide (R04674, EC 1.4.3.22, 1.4.3.4). Catalysed by monoamine oxidase: Maob, Maoa, 100733580; diamine oxidase: Aoc1.
Methylimidazole acetaldehyde <=> Methylimidazoleacetic acid. Methylimidazole acetaldehyde + NAD+ + H2O <=> Methylimidazoleacetic acid + NADH + H+ (R04996, EC 1.2.1.5). Catalysed by aldehyde dehydrogenase (NAD(P)+): Aldh3b1, Aldh3a1, 100735916.
5alpha-Pregnane-3,20-dione <=> Progesterone. 5alpha-Pregnane-3,20-dione + NADP+ <=> Progesterone + NADPH + H+ (R02208, EC 1.3.1.22). Catalysed by 3-oxo-5-alpha-steroid 4-dehydrogenase 1: Srd5a1; 3-oxo-5-alpha-steroid 4-dehydrogenase 2: Srd5a2; 3-oxo-5-alpha-steroid 4-dehydrogenase 3 / polyprenol reductase: Srd5a3.
Prostaglandin H2 <=> Prostaglandin G2. Prostaglandin H2 + Acceptor + H2O <=> Prostaglandin G2 + Reduced acceptor (R00073, EC 1.14.99.1). Catalysed by prostaglandin-endoperoxide synthase 1: Ptgs1 (100714030); prostaglandin-endoperoxide synthase 2: Ptgs2 (100135607).
Prostaglandin G2 <=> Arachidonate. Arachidonate + 2 Oxygen <=> Prostaglandin G2 (R01590, EC 1.14.99.1). Catalysed by prostaglandin-endoperoxide synthase 1: Ptgs1; prostaglandin-endoperoxide synthase 2: Ptgs2.
Arachidonate <=> Phosphatidylcholine. Phosphatidylcholine + H2O <=> 1-Acyl-sn-glycero-3-phosphocholine + Arachidonate (R01317, EC 3.1.1.4). Catalysed by secretory phospholipase A2: Pla2g2a, Pla2g12a, Pla2g12b, Pla2g2c, Pla2g2f, Pla2g2d, Pla2g5, 100731109, Pla2g3, Pla2g2e, Pla2g1b, Pla2g10; phospholipase B1, membrane-associated: Plb1; cytosolic phospholipase A2: Pla2g4a, Pla2g4e, Pla2g4d, Pla2g4f; calcium-independent phospholipase A2: Pla2g6; HRAS-like suppressor 3: Plaat3, 100731098.
Arachidonate <=> 12(S)-HPETE. Arachidonate + Oxygen <=> 12(S)-HPETE (R01596, EC 1.13.11.31). Catalysed by arachidonate 12-lipoxygenase: Alox12 (100719400), Alox15 (100719677).
12(S)-HPETE <=> Hepoxilin A3 (R07039, EC 5.4.4.7). Catalysed by hydroperoxy icosatetraenoate dehydratase/isomerase: Aloxe3 (100731721).
12(S)-HPETE <=> Hepoxilin B3 (R07040, EC 5.4.4.7). Catalysed by hydroperoxy icosatetraenoate dehydratase/isomerase: Aloxe3.
Arachidonate <=> 12(R)-HPETE. Arachidonate + Oxygen <=> 12(R)-HPETE (R07038, EC 1.13.11.-). Catalysed by arachidonate 12-lipoxygenase (R-type): Alox12b (100731997).
Arachidonate <=> 14,15-EET. Arachidonate + Oxygen + NADPH + H+ <=> 14,15-EET + NADP+ + H2O (R07048, EC 1.14.14.1). Catalysed by cytochrome P450 family 2 subfamily B: 100719649, 100720199, 100728848; cytochrome P450 family 2 subfamily C: 100716044, 100719102.
14,15-EET <=> 14,15-DHET. 14,15-EET + H2O <=> 14,15-DHET (R07108, EC 3.3.2.10). Catalysed by soluble epoxide hydrolase / lipid-phosphate phosphatase: Ephx2.
Arachidonate <=> 11,12-EET. Arachidonate + Oxygen + NADPH + H+ <=> 11,12-EET + NADP+ + H2O (R07050, EC 1.14.14.1). Catalysed by cytochrome P450 family 2 subfamily B: 100719649, 100720199, 100728848; cytochrome P450 family 2 subfamily C: 100716044, 100719102; long-chain fatty acid omega-monooxygenase: 100713503, 100723678.
11,12-EET <=> 11,12-DHET. 11,12-EET + H2O <=> 11,12-DHET (R07109, EC 3.3.2.10). Catalysed by soluble epoxide hydrolase / lipid-phosphate phosphatase: Ephx2.
Arachidonate <=> 8,9-EET. Arachidonate + Oxygen + NADPH + H+ <=> 8,9-EET + NADP+ + H2O (R07051, EC 1.14.14.1). Catalysed by cytochrome P450 family 2 subfamily B: 100719649, 100720199, 100728848; cytochrome P450 family 2 subfamily C: 100716044, 100719102.
8,9-EET <=> 8,9-DHET. 8,9-EET + H2O <=> 8,9-DHET (R07110, EC 3.3.2.10). Catalysed by soluble epoxide hydrolase / lipid-phosphate phosphatase: Ephx2.
Arachidonate <=> 5,6-EET. Arachidonate + Oxygen + NADPH + H+ <=> 5,6-EET + NADP+ + H2O (R07052, EC 1.14.14.1). Catalysed by cytochrome P450 family 2 subfamily B: 100719649, 100720199, 100728848; cytochrome P450 family 2 subfamily C: 100716044, 100719102.
5,6-EET <=> 5,6-DHET. 5,6-EET + H2O <=> 5,6-DHET (R07111, EC 3.3.2.10). Catalysed by soluble epoxide hydrolase / lipid-phosphate phosphatase: Ephx2.
Arachidonate <=> 8(S)-HPETE. Arachidonate + Oxygen <=> 8(S)-HPETE (R07053, EC 1.13.11.-). Catalysed by arachidonate 15-lipoxygenase (second type) / 8-lipoxygenase (S-type): Alox15b (100732272).
Prostaglandin H2 <=> Prostaglandin I2 (R02267, EC 5.3.99.4). Catalysed by prostacyclin synthase: Ptgis (100734621).
Prostaglandin D2 <=> Prostaglandin H2. Prostaglandin H2 <=> Prostaglandin D2 (R02266, EC 5.3.99.2). Catalysed by prostaglandin-H2 D-isomerase: Ptgds (100732586); prostaglandin-H2 D-isomerase / glutathione transferase: Hpgds.
Thromboxane A2 <=> Prostaglandin H2. Prostaglandin H2 <=> Thromboxane A2 (R02268, EC 5.3.99.5). Catalysed by thromboxane-A synthase: Tbxas1 (100719442).
Nicotinamide-beta-riboside <=> Nicotinamide. Nicotinamide-beta-riboside + Orthophosphate <=> Nicotinamide + alpha-D-Ribose 1-phosphate (R02294, EC 2.4.2.1). Catalysed by purine-nucleoside phosphorylase: Pnp.
Nicotinamide-beta-riboside <=> Nicotinamide D-ribonucleotide. Nicotinamide D-ribonucleotide + H2O <=> Nicotinamide-beta-riboside + Orthophosphate (R02323, EC 3.1.3.5). Catalysed by 5'-nucleotidase: Nt5c, Nt5c1b, Nt5c1a, Nt5c2; 5'-nucleotidase: Nt5e.
Nicotinamide D-ribonucleotide <=> NAD+. NAD+ + H2O <=> AMP + Nicotinamide D-ribonucleotide (R00103, EC 3.6.1.22, 3.6.1.9). Catalysed by ectonucleotide pyrophosphatase/phosphodiesterase family member 1/3: Enpp1, Enpp3; NAD+ diphosphatase: Nudt13, Nudt12.
Nicotinamide D-ribonucleotide <=> NAD+. ATP + Nicotinamide D-ribonucleotide <=> Diphosphate + NAD+ (R00137, EC 2.7.7.1, 2.7.7.18). Catalysed by nicotinamide mononucleotide adenylyltransferase: Nmnat2, Nmnat1, Nmnat3.
Nicotinamide D-ribonucleotide <=> Nicotinamide. Nicotinamide D-ribonucleotide + Diphosphate <=> Nicotinamide + 5-Phospho-alpha-D-ribose 1-diphosphate (R01271, EC 2.4.2.12). Catalysed by nicotinamide phosphoribosyltransferase: Nampt (100720344).
Nicotinamide-beta-riboside <=> Nicotinamide D-ribonucleotide. ATP + Nicotinamide-beta-riboside <=> ADP + Nicotinamide D-ribonucleotide (R02324, EC 2.7.1.22). Catalysed by nicotinamide/nicotinate riboside kinase: Nmrk1.
Bilirubin <=> Bilirubin beta-diglucuronide. 2 UDP-glucuronate + Bilirubin <=> 2 UDP + Bilirubin beta-diglucuronide (R02389, EC 2.4.1.17). Catalysed by glucuronosyltransferase: 100135631, Ugt2b22, Ugt2b21, 100717542, 100719992, 100720542, 100721081, 100721353, 100721632, 100723893, 100724446, 100725815, 100726256, 100726717, 100726785, 100726998, 100727060, 100731122, 106026682.
Bilirubin <=> Biliverdin. Bilirubin + NAD+ <=> Biliverdin + NADH + H+ (R02391, EC 1.3.1.24). Catalysed by biliverdin reductase: Blvra (100720346); biliverdin reductase / flavin reductase: Blvrb (100723970).
Bilirubin <=> Biliverdin. Bilirubin + NADP+ <=> Biliverdin + NADPH + H+ (R02393, EC 1.3.1.24). Catalysed by biliverdin reductase: Blvra; biliverdin reductase / flavin reductase: Blvrb.
Cysteamine <=> Hypotaurine. Cysteamine + Oxygen <=> Hypotaurine (R02467, EC 1.13.11.19). Catalysed by cysteamine dioxygenase: Ado (101787186).
Deoxycytidine <=> Deoxyuridine. Deoxycytidine + H2O <=> Deoxyuridine + Ammonia (R02485, EC 3.5.4.5). Catalysed by cytidine deaminase: Cda.
Deoxyuridine <=> dUMP. ATP + Deoxyuridine <=> ADP + dUMP (R02099, EC 2.7.1.21). Catalysed by thymidine kinase: Tk2, Tk1.
Deoxyuridine <=> dUMP. dUMP + H2O <=> Deoxyuridine + Orthophosphate (R02102, EC 3.1.3.5, 3.1.3.89). Catalysed by 5'-nucleotidase: Nt5c, Nt5c1b, Nt5c1a, Nt5c2; 5'-deoxynucleotidase: Hddc2; 5'-nucleotidase: Nt5e.
Deoxyuridine <=> Uracil. Deoxyuridine + Orthophosphate <=> Uracil + 2-Deoxy-D-ribose 1-phosphate (R02484, EC 2.4.2.3, 2.4.2.4, 2.4.2.1). Catalysed by uridine phosphorylase: Upp2, Upp1; thymidine phosphorylase: Tymp; purine-nucleoside phosphorylase: Pnp.
(R)-Lactaldehyde <=> Methylglyoxal. (R)-Lactaldehyde + NAD+ <=> Methylglyoxal + NADH + H+ (R02527, EC 1.1.1.79). Catalysed by glyoxylate/hydroxypyruvate reductase: Grhpr.
(R)-S-Lactoylglutathione <=> Methylglyoxal. (R)-S-Lactoylglutathione <=> Glutathione + Methylglyoxal (R02530, EC 4.4.1.5). Catalysed by lactoylglutathione lyase: Glo1 (100726491).
Prostaglandin F2alpha <=> Prostaglandin E2. Prostaglandin F2alpha + NADP+ <=> Prostaglandin E2 + NADPH + H+ (R02581, EC 1.1.1.184, 1.1.1.189). Catalysed by carbonyl reductase 1: 100723593, 100723873; carbonyl reductase 2: 100713070; carbonyl reductase 3: Cbr3 (100727088).
Prostaglandin E2 <=> Prostaglandin H2. Prostaglandin H2 <=> Prostaglandin E2 (R02265, EC 5.3.99.3). Catalysed by microsomal prostaglandin-E synthase 2: Ptges2 (100725206); microsomal prostaglandin-E synthase 1: Ptges (100733230); cytosolic prostaglandin-E synthase: Ptges3 (100718334).
N-Trimethyl-2-aminoethylphosphonate <=> CMP-N-trimethyl-2-aminoethylphosphonate. CTP + N-Trimethyl-2-aminoethylphosphonate <=> Diphosphate + CMP-N-trimethyl-2-aminoethylphosphonate (R02590, EC 2.7.7.15). Catalysed by choline-phosphate cytidylyltransferase: Pcyt1a, Pcyt1b.
CMP-N-trimethyl-2-aminoethylphosphonate <=> Diacylglyceryl-N-trimethyl-2-aminoethylphosphonate. CMP-N-trimethyl-2-aminoethylphosphonate + 1,2-Diacyl-sn-glycerol <=> CMP + Diacylglyceryl-N-trimethyl-2-aminoethylphosphonate (R04922, EC 2.7.8.2). Catalysed by diacylglycerol cholinephosphotransferase: Chpt1; choline/ethanolamine phosphotransferase: Cept1.
beta-D-Fructose 2,6-bisphosphate <=> beta-D-Fructose 6-phosphate. beta-D-Fructose 2,6-bisphosphate + H2O <=> beta-D-Fructose 6-phosphate + Orthophosphate (R02731, EC 3.1.3.46). Catalysed by 6-phosphofructo-2-kinase / fructose-2,6-biphosphatase 3: Pfkfb3 (100726768); fructose-2,6-bisphosphatase: Tigar (100716964).
beta-D-Fructose 6-phosphate <=> alpha-D-Glucose 6-phosphate. alpha-D-Glucose 6-phosphate <=> beta-D-Fructose 6-phosphate (R02740, EC 5.3.1.9). Catalysed by glucose-6-phosphate isomerase: Gpi.
2-Deoxy-D-ribose 1-phosphate <=> 2-Deoxy-D-ribose 5-phosphate (R02749, EC 5.4.2.7). Catalysed by phosphoglucomutase / phosphopentomutase: Pgm2.
2-Deoxy-D-ribose 5-phosphate <=> D-Glyceraldehyde 3-phosphate. 2-Deoxy-D-ribose 5-phosphate <=> D-Glyceraldehyde 3-phosphate + Acetaldehyde (R01066, EC 4.1.2.4). Catalysed by deoxyribose-phosphate aldolase: Dera (100715236).
2-Deoxy-D-ribose 5-phosphate <=> Deoxyribose. 2-Deoxy-D-ribose 5-phosphate + ADP <=> Deoxyribose + ATP (R02750, EC 2.7.1.15). Catalysed by ribokinase: Rbks.
3-Oxoacyl-[acyl-carrier protein] <=> (3R)-3-Hydroxyacyl-[acyl-carrier protein]. (3R)-3-Hydroxyacyl-[acyl-carrier protein] + NADP+ <=> 3-Oxoacyl-[acyl-carrier protein] + NADPH + H+ (R02767, EC 1.1.1.-). Catalysed by carbonyl reductase 4 / 3-oxoacyl-[acyl-carrier protein] reductase beta subunit: Cbr4.
(3R)-3-Hydroxyacyl-[acyl-carrier protein] <=> trans-2,3-Dehydroacyl-[acyl-carrier protein]. (3R)-3-Hydroxyacyl-[acyl-carrier protein] <=> trans-2,3-Dehydroacyl-[acyl-carrier protein] + H2O (R10208, EC 4.2.1.-). Catalysed by 3-hydroxyacyl-thioester dehydratase, animal type: Htd2.
P1,P4-Bis(5'-xanthosyl) tetraphosphate <=> XTP. P1,P4-Bis(5'-xanthosyl) tetraphosphate + H2O <=> XTP + Xanthosine 5'-phosphate (R02805, EC 3.6.1.17). Catalysed by bis(5'-nucleosidyl)-tetraphosphatase: Nudt2.
XTP <=> Xanthosine 5'-phosphate. XTP + H2O <=> Xanthosine 5'-phosphate + Diphosphate (R02720, EC 3.6.1.66). Catalysed by XTP/dITP diphosphohydrolase: Itpa.
21-Deoxycortisol <=> Cortisol. 21-Deoxycortisol + [Reduced NADPH---hemoprotein reductase] + Oxygen <=> Cortisol + [Oxidized NADPH---hemoprotein reductase] + H2O (R02838, EC 1.14.14.16). Catalysed by steroid 21-monooxygenase: 100727788.
5-Hydroxyindoleacetaldehyde <=> Serotonin. Serotonin + H2O + Oxygen <=> 5-Hydroxyindoleacetaldehyde + Ammonia + Hydrogen peroxide (R02908, EC 1.4.3.4). Catalysed by monoamine oxidase: Maob, Maoa, 100733580.
Pantetheine <=> Pantetheine 4'-phosphate. ATP + Pantetheine <=> ADP + Pantetheine 4'-phosphate (R02971, EC 2.7.1.33). Catalysed by type II pantothenate kinase: Pank3, Pank1, Pank2.
Pantetheine <=> Pantothenate. Pantetheine + H2O <=> Pantothenate + Cysteamine (R02973, EC 3.5.1.92). Catalysed by pantetheine hydrolase: Vnn1 (100728678), Vnn3 (100728953).
Leukotriene B4 <=> Leukotriene A4. Leukotriene A4 + H2O <=> Leukotriene B4 (R03057, EC 3.3.2.6). Catalysed by leukotriene-A4 hydrolase: Lta4h (100135571).
Leukotriene A4 <=> 5(S)-HPETE. 5(S)-HPETE <=> Leukotriene A4 + H2O (R03058, EC 1.13.11.34). Catalysed by arachidonate 5-lipoxygenase: Alox5 (100718093).
5(S)-HPETE <=> Arachidonate. Arachidonate + Oxygen <=> 5(S)-HPETE (R01595, EC 1.13.11.34). Catalysed by arachidonate 5-lipoxygenase: Alox5.
5(S)-HPETE <=> 5(S)-HETE. 2 Glutathione + 5(S)-HPETE <=> Glutathione disulfide + 5(S)-HETE + H2O (R07034, EC 1.11.1.12). Catalysed by phospholipid-hydroperoxide glutathione peroxidase: Gpx4.
Leukotriene C4 <=> Leukotriene A4. Leukotriene A4 + Glutathione <=> Leukotriene C4 (R03059, EC 4.4.1.20). Catalysed by leukotriene-C4 synthase: Ltc4s (100725689).
3-Mercaptolactate <=> Mercaptopyruvate. 3-Mercaptolactate + NAD+ <=> Mercaptopyruvate + NADH + H+ (R03104, EC 1.1.1.27). Catalysed by L-lactate dehydrogenase: 100713414, 100713875, Ldhb, Ldhal6b.
N-Formyl-L-aspartate <=> L-Aspartate. N-Formyl-L-aspartate + H2O <=> Formate + L-Aspartate (R00526, EC 3.5.1.15). Catalysed by aspartoacylase: Aspa.
4-Trimethylammoniobutanal <=> 4-Trimethylammoniobutanoate. 4-Trimethylammoniobutanal + NAD+ + H2O <=> 4-Trimethylammoniobutanoate + NADH + H+ (R03283, EC 1.2.1.3, 1.2.1.47). Catalysed by aldehyde dehydrogenase (NAD+): Aldh16a1, Aldh3a2, Aldh2, Aldh1b1; aldehyde dehydrogenase family 9 member A1: Aldh9a1; aldehyde dehydrogenase family 7 member A1: Aldh7a1.
4-Trimethylammoniobutanoate <=> Carnitine. 4-Trimethylammoniobutanoate + 2-Oxoglutarate + Oxygen <=> Carnitine + Succinate + CO2 (R02397, EC 1.14.11.1). Catalysed by gamma-butyrobetaine dioxygenase: Bbox1 (100724732).
D-myo-Inositol 1,3-bisphosphate <=> Inositol 1-phosphate. D-myo-Inositol 1,3-bisphosphate + H2O <=> Inositol 1-phosphate + Orthophosphate (R03330, EC 3.1.3.64). Catalysed by myotubularin: Mtm1.
Protein lysine <=> Procollagen 5-hydroxy-L-lysine. Protein lysine + 2-Oxoglutarate + Oxygen <=> Procollagen 5-hydroxy-L-lysine + Succinate + CO2 (R03376, EC 1.14.11.4). Catalysed by procollagen-lysine,2-oxoglutarate 5-dioxygenase 1: Plod1 (100714306); procollagen-lysine,2-oxoglutarate 5-dioxygenase 2: Plod2 (100735218); lysyl hydroxylase/galactosyltransferase/glucosyltransferase: Plod3 (100733225).
Procollagen 5-hydroxy-L-lysine <=> 5-(D-Galactosyloxy)-L-lysine-procollagen. UDP-alpha-D-galactose + Procollagen 5-hydroxy-L-lysine <=> UDP + 5-(D-Galactosyloxy)-L-lysine-procollagen (R03380, EC 2.4.1.50). Catalysed by collagen beta-1,O-galactosyltransferase: Colgalt2 (100727796), Colgalt1 (100733295); lysyl hydroxylase/galactosyltransferase/glucosyltransferase: Plod3.
L-Hydroxylysine <=> 5-Phosphooxy-L-lysine. GTP + L-Hydroxylysine <=> GDP + 5-Phosphooxy-L-lysine (R03378, EC 2.7.1.81). Catalysed by hydroxylysine kinase: Hykk (100720936).
5-Phosphooxy-L-lysine <=> L-2-Aminoadipate 6-semialdehyde. 5-Phosphooxy-L-lysine + H2O <=> L-2-Aminoadipate 6-semialdehyde + Ammonia + Orthophosphate (R10270, EC 4.2.3.134). Catalysed by 5-phosphonooxy-L-lysine phospho-lyase: Phykpl (100724331).
1-(1-Alkenyl)-sn-glycero-3-phosphoethanolamine <=> sn-Glycero-3-phosphoethanolamine. 1-(1-Alkenyl)-sn-glycero-3-phosphoethanolamine + H2O <=> Aldehyde + sn-Glycero-3-phosphoethanolamine (R03415, EC 3.3.2.2). Catalysed by alkenylglycerophosphocholine hydrolase: Tmem86b (100713815), Tmem86a (100735970).
N6,N6,N6-Trimethyl-L-lysine <=> (3S)-3-Hydroxy-N6,N6,N6-trimethyl-L-lysine. N6,N6,N6-Trimethyl-L-lysine + 2-Oxoglutarate + Oxygen <=> (3S)-3-Hydroxy-N6,N6,N6-trimethyl-L-lysine + Succinate + CO2 (R03451, EC 1.14.11.8). Catalysed by trimethyllysine dioxygenase: Tmlhe (100730686).
1D-myo-Inositol 3,4,5,6-tetrakisphosphate <=> 1D-myo-Inositol 1,3,4,5,6-pentakisphosphate. ATP + 1D-myo-Inositol 3,4,5,6-tetrakisphosphate <=> ADP + 1D-myo-Inositol 1,3,4,5,6-pentakisphosphate (R03479, EC 2.7.1.134). Catalysed by inositol-1,3,4-trisphosphate 5/6-kinase / inositol-tetrakisphosphate 1-kinase: Itpk1.
Phylloquinone <=> Vitamin K1 epoxide. Phylloquinone + Oxidized dithiothreitol + H2O <=> Vitamin K1 epoxide + Dithiothreitol (R03511, EC 1.17.4.4). Catalysed by vitamin-K-epoxide reductase (warfarin-sensitive): Vkorc1 (100717597), Vkorc1l1 (100720684).
Vitamin K1 epoxide <=> Phylloquinol. Gla protein + Vitamin K1 epoxide + H2O <=> Gla protein precursor + Phylloquinol + CO2 + Oxygen (R05144, EC 4.1.1.90). Catalysed by vitamin K-dependent gamma-carboxylase: Ggcx (100730272).
2-Hydroxyglutarate <=> 2-Oxoglutarate. 2-Hydroxyglutarate + FAD <=> 2-Oxoglutarate + FADH2 (R03534, EC 1.1.99.2). Catalysed by 2-hydroxyglutarate dehydrogenase: L2hgdh (100726948).
Carbamate <=> Carbamoyl phosphate. ATP + Carbamate <=> ADP + Carbamoyl phosphate (R01395, EC 6.3.5.5). Catalysed by carbamoyl-phosphate synthase / aspartate carbamoyltransferase / dihydroorotase: Cad.
L-Selenocysteine <=> L-Alanine + Hydrogen selenide. L-Selenocysteine + Reduced acceptor <=> Hydrogen selenide + L-Alanine + Acceptor (R03599, EC 4.4.1.16). Catalysed by selenocysteine lyase: Scly (100714965).
Hydrogen selenide <=> Selenophosphoric acid. ATP + Hydrogen selenide + H2O <=> AMP + Selenophosphoric acid + Orthophosphate (R03595, EC 2.7.9.3). Catalysed by selenide, water dikinase: Sephs1 (100726381), Sephs2 (100729583).
Selenophosphoric acid <=> L-Selenocysteinyl-tRNA(Sec). O-Phosphoseryl-tRNA(Sec) + Selenophosphoric acid + H2O <=> L-Selenocysteinyl-tRNA(Sec) + 2 Orthophosphate (R08224, EC 2.9.1.2). Catalysed by O-phospho-L-seryl-tRNASec:L-selenocysteinyl-tRNA synthase: Sepsecs (100718201).
